# Penicillin and cephalosporin biosynthesis - Bacillus subtilis subsp. subtilis OH 131.1
KEGG pathway bsus00311
Organism: Bacillus subtilis subsp. subtilis OH 131.1 (Prokaryotes > Bacteria > Bacilli > Bacillus)
Derived from the reference map by orthology, which does not show that the pathway is active here.
Class: Metabolism > Biosynthesis of other secondary metabolites

Penicillins (Penams) and cephalosporins (cephems) are beta-lactam antibiotics containing 6-aminopenicillanate (6-APA) and 7-aminocephalosporanate (7-ACA) nuclei, respectively. 6-APA and 7-ACA are key intermediates for a variety of semisynthetic penicillin and cephalosporin derivatives. Penicillins are produced only by fungi, while cephalosporins (including cephamycins) are produced by fungi and bacteria. Both antibiotics are synthesized from L-2-aminoadipate, L-cysteine and L-valine through a common pathway. It starts with the condensation of these three amino acids by the non-ribosomal peptide synthetase to form the tripeptide delta-(L-2-aminoadipyl)-L-cysteinyl-D-valine (ACV). The linear ACV tripeptide is then converted to bicyclic isopenicillin N by isopenicillin N synthase, in which the beta-lactam ring is formed. Isopenicillin N is the branch point of penicillin and cephalosporin pathways.

## Reactions
- Cephalosporin C => Deacetylcephalosporin C. Cephalosporin C + H2O <=> Deacetylcephalosporin C + Acetate (R03062, EC 3.1.1.41). Catalysed by cephalosporin-C deacetylase: Q433_01915.
- Penicillin => 6-Aminopenicillanate. Penicillin + H2O <=> Carboxylate + 6-Aminopenicillanate (R02170, EC 3.5.1.11). Catalysed by penicillin V amidase: Q433_21830.
- Penicillin => Penicilloic acid. Penicillin + H2O <=> Penicilloic acid (R06363, EC 3.5.2.6). Catalysed by beta-lactamase class A: Q433_11120.
